KB1 (AGStecher/OMM12-Resource): 4-hydroxybenzoate biosynthesis III (plants)
Organism: Enterococcus faecalis
20 reactions and 2 genes.

1. Succinyl-CoA:acetyl-CoA C-acyltransferase (rxn00598_c0), EC 2.3.1.9, 2.3.1.16
   CoA + 3-Oxoadipyl-CoA → Acetyl-CoA + Succinyl-CoA  (cytosol)
   Genes: QQR12065_1

2. acetyl-CoA:propanoyl-CoA 2-C-acetyltransferase (rxn00676_c0), EC 2.3.1.9, 2.3.1.16
   Acetyl-CoA + Propionyl-CoA ⇌ CoA + 2-Methylacetoacetyl-CoA  (cytosol)
   Genes: QQR12065_1

3. butanoyl-CoA:acetyl-CoA C-butanoyltransferase (rxn00874_c0), EC 2.3.1.9, 2.3.1.16
   Acetyl-CoA + Butyryl-CoA ⇌ CoA + 3-Oxohexanoyl-CoA  (cytosol)
   Genes: QQR12065_1

4. Octanoyl-CoA:acetyl-CoA C-acyltransferase (rxn02680_c0), EC 2.3.1.9, 2.3.1.16
   Acetyl-CoA + Octanoyl-CoA ⇌ CoA + 3-Oxodecanoyl-CoA  (cytosol)
   Genes: QQR12065_1

5. myristoyl-CoA:acetylCoA C-myristoyltransferase (rxn02804_c0), EC 2.3.1.9, 2.3.1.16
   Acetyl-CoA + Myristoyl-CoA ⇌ CoA + 3-Oxopalmitoyl-CoA  (cytosol)
   Genes: QQR12065_1

6. Decanoyl-CoA:acetyl-CoA C-acyltransferase (rxn03243_c0), EC 2.3.1.9, 2.3.1.16
   Acetyl-CoA + Decanoyl-CoA ⇌ CoA + 3-Oxododecanoyl-CoA  (cytosol)
   Genes: QQR12065_1

7. Hexanoyl-CoA:acetyl-CoA C-acyltransferase (rxn03248_c0), EC 2.3.1.9, 2.3.1.16
   Acetyl-CoA + Hexanoyl-CoA ⇌ CoA + 3-Oxooctanoyl-CoA  (cytosol)
   Genes: QQR12065_1

8. rxn03796 (rxn03796_c0), EC 2.3.1.9, 2.3.1.16
   CoA + Benzoyl acetyl-CoA ⇌ H+ + Acetyl-CoA + Benzoyl-CoA  (cytosol)
   Genes: QQR12065_1

9. Acyl-CoA:acetyl-CoA C-acyltransferase (rxn05831_c0), EC 2.3.1.9, 2.3.1.16
   Acetyl-CoA + Acyl-CoA ⇌ CoA + 3-Oxoacyl-CoA  (cytosol)
   Genes: QQR12065_1

10. Lauroyl-CoA:acetyl-CoA C-acyltransferase (rxn06510_c0), EC 2.3.1.9, 2.3.1.16
   Acetyl-CoA + Lauroyl-CoA ⇌ CoA + 3-Oxotetradecanoyl-CoA  (cytosol)
   Genes: QQR12065_1

11. rxn07681 (rxn07681_c0), EC 2.3.1.9, 2.3.1.16
   Acetyl-CoA + OPC6-CoA ⇌ CoA + 3-Oxo-OPC8-CoA  (cytosol)
   Genes: QQR12065_1

12. rxn07685 (rxn07685_c0), EC 2.3.1.9, 2.3.1.16
   Acetyl-CoA + OPC4-CoA ⇌ CoA + 3-Oxo-OPC6-CoA  (cytosol)
   Genes: QQR12065_1

13. rxn07689 (rxn07689_c0), EC 2.3.1.9, 2.3.1.16
   Acetyl-CoA + (+)-7-Isojasmonic acid CoA ⇌ CoA + 3-Oxo-OPC4-CoA  (cytosol)
   Genes: QQR12065_1

14. rxn07727 (rxn07727_c0), EC 2.3.1.9, 2.3.1.16
   Acetyl-CoA + (4Z,7Z,10Z,13Z,16Z,19Z)-Docosahexaenoyl-CoA ⇌ CoA + (6Z,9Z,12Z,15Z,18Z,21Z)-3-Oxotetracosahexa-6,9,12,15,18,21-enoyl-CoA  (cytosol)
   Genes: QQR12065_1

15. rxn07743 (rxn07743_c0), EC 2.3.1.9, 2.3.1.16
   Acetyl-CoA + (4Z,7Z,10Z,13Z,16Z)-Docosapentaenoyl-CoA ⇌ CoA + (6Z,9Z,12Z,15Z,18Z)-3-Oxotetracosapenta-6,9,12,15,18-enoyl-CoA  (cytosol)
   Genes: QQR12065_1

16. 7-methyl-3-oxo-6-octenoyl-CoA:acetyl-CoA C-acyltransferase (rxn07880_c0), EC 2.3.1.9, 2.3.1.16
   CoA + 7-Methyl-3-oxo-6-octenoyl-CoA ⇌ Acetyl-CoA + 5-Methylhex-4-enoyl-CoA  (cytosol)
   Genes: QQR12065_1

17. 3-methylcrotonyl-CoA:acetyl-CoA C-acyltransferase (rxn07884_c0), EC 2.3.1.9, 2.3.1.16
   CoA + 5-Methyl-3-oxo-4-hexenoyl-CoA ⇌ H+ + Acetyl-CoA + Dimethylacryloyl-CoA  (cytosol)
   Genes: QQR12065_1

18. Ferulate:CoA ligase (AMP-forming) (rxn01571_c0), EC 6.2.1.34
   ATP + CoA + Ferulate → PPi + H+ + AMP + Feruloyl-CoA  (cytosol)
   Genes: QQR13478_1

19. acetyl-CoA C-acyltransferase, putative / 3-ketoacyl-CoA thiolase, putative (rxn03288_c0), EC 2.3.1.9, 2.3.1.16
   CoA + 3alpha,7alpha-Dihydroxy-5beta-24-oxocholestanoyl-CoA → Propionyl-CoA + Chenodeoxyglycocholoyl-CoA  (cytosol)
   Genes: QQR12065_1

20. 3-ketoacyl-CoA thiolase (rxn08767_c0), EC 2.3.1.9, 2.3.1.16
   CoA + 3-Oxostearoyl-CoA → H+ + Acetyl-CoA + Palmitoyl-CoA  (cytosol)
   Genes: QQR12065_1